# Arginine biosynthesis - Pedobacter sp. WC2423
KEGG pathway pedo00220
Organism: Pedobacter sp. WC2423 (Prokaryotes > Bacteria > Bacteroidota > Pedobacter)
Genes are placed on KEGG's reference pathway by orthology. The organism may not use every step.
Only part of this genome's gene assignments is listed here.
Class: Metabolism > Amino acid metabolism

## Arginine biosynthesis, glutamate => acetylcitrulline => arginine (module M00845, partly present)
1. L-Glutamate => N-Acetyl-L-glutamate. Reaction R00259.
2. N-Acetyl-L-glutamate => N-Acetyl-L-glutamate 5-phosphate. ATP + N-Acetyl-L-glutamate <=> ADP + N-Acetyl-L-glutamate 5-phosphate (R02649, EC 2.7.2.8). Catalysed by acetylglutamate kinase: argB (AB3G38_16345).
3. N-Acetyl-L-glutamate 5-phosphate => N-Acetyl-L-glutamate 5-semialdehyde. N-Acetyl-L-glutamate 5-semialdehyde + Orthophosphate + NADP+ <=> N-Acetyl-L-glutamate 5-phosphate + NADPH + H+ (R03443, EC 1.2.1.38). Catalysed by N-acetyl-gamma-glutamyl-phosphate reductase: argC (AB3G38_16365).
4. N-Acetyl-L-glutamate 5-semialdehyde => N-Acetylornithine. Reaction R02283.
5. N-Acetylornithine + Carbamoyl phosphate => N-Acetyl-L-citrulline. Reaction R07245.
6. N-Acetyl-L-citrulline => L-Citrulline. N-Acetyl-L-citrulline + H2O <=> Acetate + L-Citrulline (R09107, EC 3.5.1.16). Catalysed by acetylornithine deacetylase: AB3G38_13155.
7. L-Citrulline + L-Aspartate => N-(L-Arginino)succinate. ATP + L-Citrulline + L-Aspartate <=> AMP + Diphosphate + N-(L-Arginino)succinate (R01954, EC 6.3.4.5). Catalysed by argininosuccinate synthase: argG (AB3G38_16370).
8. N-(L-Arginino)succinate => L-Arginine + Fumarate. N-(L-Arginino)succinate <=> Fumarate + L-Arginine (R01086, EC 4.3.2.1). Catalysed by argininosuccinate lyase: argH (AB3G38_16330).

## Ornithine-ammonia cycle (module M00978, partly present)
1. Ammonia => L-Glutamine. ATP + L-Glutamate + Ammonia <=> ADP + Orthophosphate + L-Glutamine (R00253, EC 6.3.1.2). Catalysed by glutamine synthetase: AB3G38_10685.
2. L-Glutamine => Carbamoyl phosphate. 2 ATP + L-Glutamine + HCO3- + H2O <=> 2 ADP + Orthophosphate + L-Glutamate + Carbamoyl phosphate (R00575, EC 6.3.5.5). Catalysed by carbamoyl-phosphate synthase large subunit: carB (AB3G38_17510); carbamoyl-phosphate synthase small subunit: carA (AB3G38_19925).
3. Carbamoyl phosphate => L-Citrulline. Reaction R01398.
4. L-Citrulline => N-(L-Arginino)succinate. Reaction R01954 (argG), as in step 7 of module M00845.
5. N-(L-Arginino)succinate => L-Arginine. Reaction R01086 (argH), as in step 8 of module M00845.
6. L-Arginine => CO2 + Ammonia. Reaction R13308.

## Further reactions
* N-Acetylornithine => L-Ornithine. N-Acetylornithine + H2O <=> Acetate + L-Ornithine (R00669, EC 3.5.1.16). Catalysed by acetylornithine deacetylase: AB3G38_13155.
* L-Arginine => L-Ornithine + Urea. L-Arginine + H2O <=> L-Ornithine + Urea (R00551, EC 3.5.3.1). Catalysed by arginase: rocF (AB3G38_00695).
* L-Glutamine => Ammonia. L-Glutamine + H2O <=> L-Glutamate + Ammonia (R00256, EC 6.3.5.5). Catalysed by carbamoyl-phosphate synthase large subunit: carB; carbamoyl-phosphate synthase small subunit: carA.
* 2-Oxoglutarate => L-Glutamate. L-Aspartate + 2-Oxoglutarate <=> Oxaloacetate + L-Glutamate (R00355, EC 2.6.1.1). Catalysed by aspartate aminotransferase: AB3G38_16325.
